One subsystem of ModelinRefCondition_mlthf_c (bgoli/cbmpy-dev), a genome-scale metabolic model of an organism or community that the file does not name: 3 reactions.
The model file names no subsystems; reactions are grouped by the subsystem or pathway that their identifiers have in BiGG, VMH, KEGG or MetaCyc, so a group may be only a fragment of its pathway.

1. beta-ketoacyl-ACP synthase, EC 2.3.1.-, 2.3.1.179, 2.3.1.180
   H+ + Malonyl-[acyl-carrier protein] + Acetyl-ACP => CO2 + Acetoacetyl-ACP + acyl carrier protein  (cytosol)

2. Malonyl-CoA-ACP transacylase, EC 2.3.1.-, 2.3.1.0, 2.3.1.39
   acyl carrier protein + Malonyl-CoA <=> Malonyl-[acyl-carrier protein] + CoA  (cytosol)

3. beta-ketoacyl-ACP synthase (2), EC 2.3.1.180
   H+ + Malonyl-[acyl-carrier protein] + Acetyl-CoA => CO2 + Acetoacetyl-ACP + CoA  (cytosol)

Subsystem: Membrane Lipid Metabolism